Microbial metabolism in diverse environments - Candidatus Carsonella ruddii HT
KEGG pathway crt01120
Organism: Candidatus Carsonella ruddii HT (Prokaryotes > Bacteria > other Gammaproteobacteria > Carsonella)
The steps and any description are KEGG's general ones. This genome's genes are matched to them by orthology.
Class: Pathway map

[Pentose phosphate pathway (Pentose phosphate cycle) (module M00004, partly present)]
1. beta-D-Glucose 6-phosphate <=> D-Glucono-1,5-lactone 6-phosphate. Reaction R02736 or R10907. No gene is listed for this step.
2. D-Glucono-1,5-lactone 6-phosphate <=> 6-Phospho-D-gluconate. Reaction R02035. No gene is listed for this step.
3. 6-Phospho-D-gluconate <=> D-Ribulose 5-phosphate. 6-Phospho-D-gluconate + NADP+ <=> D-Ribulose 5-phosphate + CO2 + NADPH + H+ (R01528, EC 1.1.1.44). Catalysed by 6-phosphogluconate dehydrogenase: gnd (A355_042). Alternatively: 6-Phospho-D-gluconate + NAD+ <=> D-Ribulose 5-phosphate + CO2 + NADH + H+ (R10221, EC 1.1.1.343). Catalysed by 6-phosphogluconate dehydrogenase: gnd.
4. D-Ribulose 5-phosphate <=> D-Xylulose 5-phosphate (R01529, EC 5.1.3.1). Catalysed by ribulose-phosphate 3-epimerase: rpe (A355_092).
5. From the product of step 3: D-Ribulose 5-phosphate <=> D-Ribose 5-phosphate. Reaction R01056. No gene is listed for this step.
6. D-Ribose 5-phosphate + D-Xylulose 5-phosphate <=> Sedoheptulose 7-phosphate + D-Glyceraldehyde 3-phosphate. Sedoheptulose 7-phosphate + D-Glyceraldehyde 3-phosphate <=> D-Ribose 5-phosphate + D-Xylulose 5-phosphate (R01641, EC 2.2.1.1). Catalysed by transketolase: tktB (A355_013).
7. Sedoheptulose 7-phosphate + D-Glyceraldehyde 3-phosphate <=> D-Erythrose 4-phosphate + D-Fructose 6-phosphate (R08575, EC 2.2.1.2). Catalysed by transaldolase: talA (A355_0137).
8. D-Erythrose 4-phosphate + D-Xylulose 5-phosphate <=> D-Fructose 6-phosphate + D-Glyceraldehyde 3-phosphate. D-Fructose 6-phosphate + D-Glyceraldehyde 3-phosphate <=> D-Erythrose 4-phosphate + D-Xylulose 5-phosphate (R01067, EC 2.2.1.1). Catalysed by transketolase: tktB.
9. D-Fructose 6-phosphate <=> alpha-D-Glucose 6-phosphate. Reaction R13199. No gene is listed for this step.
10. alpha-D-Glucose 6-phosphate <=> beta-D-Glucose 6-phosphate. Reaction R02739. No gene is listed for this step.

[Further reactions]
* Succinate <=> Succinyl-CoA. ATP + Succinate + CoA <=> ADP + Orthophosphate + Succinyl-CoA (R00405, EC 6.2.1.5). Catalysed by succinyl-CoA synthetase alpha subunit: sucD (A355_0118); succinyl-CoA synthetase beta subunit: sucC (A355_0119).
* Glycine <=> L-Serine. 5,10-Methylenetetrahydrofolate + Glycine + H2O <=> Tetrahydrofolate + L-Serine (R00945, EC 2.1.2.1). Catalysed by glycine hydroxymethyltransferase: glyA (A355_031).
* 5,10-Methylenetetrahydrofolate <=> 5-Methyltetrahydrofolate. 5-Methyltetrahydrofolate + NAD+ <=> 5,10-Methylenetetrahydrofolate + NADH + H+ (R07168, EC 1.5.1.54). Catalysed by methylenetetrahydrofolate reductase (NADH): metF (A355_015).
* L-Aspartate <=> 4-Phospho-L-aspartate. ATP + L-Aspartate <=> ADP + 4-Phospho-L-aspartate (R00480, EC 2.7.2.4). Catalysed by aspartate kinase: lysC (A355_0132).
* 4-Phospho-L-aspartate <=> L-Aspartate 4-semialdehyde. L-Aspartate 4-semialdehyde + Orthophosphate + NADP+ <=> 4-Phospho-L-aspartate + NADPH + H+ (R02291, EC 1.2.1.11). Catalysed by aspartate-semialdehyde dehydrogenase: asd (A355_099).
* (S)-Malate <=> Oxaloacetate. (S)-Malate + Quinone <=> Oxaloacetate + Hydroquinone (R00361, EC 1.1.5.4). Catalysed by malate dehydrogenase (quinone): mqo (A355_0129).
* L-Glutamate <=> L-Glutamyl-tRNA(Glu). tRNA(Glu) + L-Glutamate + ATP <=> L-Glutamyl-tRNA(Glu) + Diphosphate + AMP (R05578, EC 6.1.1.17). Catalysed by glutamyl-tRNA synthetase: gltX (A355_0120).
* L-Serine <=> 5,10-Methylenetetrahydromethanopterin. L-Serine + 5,6,7,8-Tetrahydromethanopterin <=> 5,10-Methylenetetrahydromethanopterin + Glycine + H2O (R09099, EC 2.1.2.1). Catalysed by glycine hydroxymethyltransferase: glyA.
* L-Aspartate 4-semialdehyde <=> (2S,4S)-4-Hydroxy-2,3,4,5-tetrahydrodipicolinate. L-Aspartate 4-semialdehyde + Pyruvate <=> (2S,4S)-4-Hydroxy-2,3,4,5-tetrahydrodipicolinate + H2O (R10147, EC 4.3.3.7). Catalysed by 4-hydroxy-tetrahydrodipicolinate synthase: dapA (A355_0127).
* O-Phospho-L-homoserine <=> L-Threonine. O-Phospho-L-homoserine + H2O <=> L-Threonine + Orthophosphate (R01466, EC 4.2.3.1). Catalysed by threonine synthase: thrC (A355_0147).
* L-Homoserine <=> L-Aspartate 4-semialdehyde. L-Homoserine + NAD+ <=> L-Aspartate 4-semialdehyde + NADH + H+ (R01773, EC 1.1.1.3). Catalysed by homoserine dehydrogenase: thrA (A355_0148).
* L-Homoserine <=> L-Aspartate 4-semialdehyde. L-Homoserine + NADP+ <=> L-Aspartate 4-semialdehyde + NADPH + H+ (R01775, EC 1.1.1.3). Catalysed by homoserine dehydrogenase: thrA.
* LL-2,6-Diaminoheptanedioate <=> meso-2,6-Diaminoheptanedioate (R02735, EC 5.1.1.7). Catalysed by diaminopimelate epimerase: dapF (A355_0207).
* meso-2,6-Diaminoheptanedioate <=> L-Lysine. meso-2,6-Diaminoheptanedioate <=> L-Lysine + CO2 (R00451, EC 4.1.1.20). Catalysed by diaminopimelate decarboxylase: lysA (A355_0206).
* 2,3,4,5-Tetrahydrodipicolinate <=> (2S,4S)-4-Hydroxy-2,3,4,5-tetrahydrodipicolinate. 2,3,4,5-Tetrahydrodipicolinate + NAD+ + H2O <=> (2S,4S)-4-Hydroxy-2,3,4,5-tetrahydrodipicolinate + NADH + H+ (R04198, EC 1.17.1.8). Catalysed by 4-hydroxy-tetrahydrodipicolinate reductase: dapB (A355_075).
* 2,3,4,5-Tetrahydrodipicolinate <=> (2S,4S)-4-Hydroxy-2,3,4,5-tetrahydrodipicolinate. 2,3,4,5-Tetrahydrodipicolinate + NADP+ + H2O <=> (2S,4S)-4-Hydroxy-2,3,4,5-tetrahydrodipicolinate + NADPH + H+ (R04199, EC 1.17.1.8). Catalysed by 4-hydroxy-tetrahydrodipicolinate reductase: dapB.
* 2,3,4,5-Tetrahydrodipicolinate <=> N-Succinyl-2-L-amino-6-oxoheptanedioate. Succinyl-CoA + 2,3,4,5-Tetrahydrodipicolinate + H2O <=> CoA + N-Succinyl-2-L-amino-6-oxoheptanedioate (R04365, EC 2.3.1.117). Catalysed by 2,3,4,5-tetrahydropyridine-2,6-dicarboxylate N-succinyltransferase: dapD (A355_018).
